One subsystem of 83332.12 (emmamglass/ProbioticsAndWomensHealth), a genome-scale metabolic model of Mycobacterium tuberculosis H37Rv: 17 reactions and 8 genes.
The model file names no subsystems; reactions are grouped by the subsystem or pathway that their identifiers have in BiGG, VMH, KEGG or MetaCyc, so a group may be only a fragment of its pathway.
Identifiers like bcv:Bcav_0569 are KEGG genes, often of other species, which seem to stand in for this genome's matching genes.

- Estrone 3-sulfate + H2O => Estrone + Sulfate + H+ in the cytosol. Estrone 3-sulfate sulfohydrolase (EC 3.1.6.1, 3.1.6.2), encoded by bcv:Bcav_0569 or vir:X953_15095.
- Cortodoxone + NADH + H+ <=> 17alpha,21-Dihydroxypregnenolone + NAD in the cytosol. 11-Deoxycortisol delta5-delat4-isomerase (EC 1.1.1.145, 5.3.3.1), encoded by ntd:EGO55_06035 or msa:Mycsm_05758 or mtu:Rv0760c.
- DHA + NAD <=> Androstenedione + NADH + H+ in the cytosol. 3Beta-Hydroxyandrost-5-En-17-One:Nad+ 3-Oxidoreductase/Delta5-Delta-4 Isomerase (EC 1.1.1.145, 5.3.3.1), encoded by ntd:EGO55_06035 or msa:Mycsm_05758 or mtu:Rv0760c.
- Testosterone + NADH + H+ <=> Androstenediol + NAD in the cytosol. Testosterone delta5-delat4-isomerase (EC 1.1.1.145, 5.3.3.1), encoded by ntd:EGO55_06035 or msa:Mycsm_05758 or mtu:Rv0760c.
- 4-Androsten-16alpha-ol-3,17-dione + NADH + H+ <=> 16alpha-Hydroxydehydroepiandrosterone + NAD in the cytosol. 16alpha-Hydroxyandrost-4-ene-3,17-dione delta5-delat4-isomerase (EC 1.1.1.145, 5.3.3.1), encoded by ntd:EGO55_06035 or msa:Mycsm_05758 or mtu:Rv0760c.
- Pregnenolone + NAD <=> Progesterone + NADH + H+ in the cytosol. Pregnenolone:NAD+ 3-oxidoreductase (EC 1.1.1.145, 5.3.3.1), encoded by ntd:EGO55_06035 or msa:Mycsm_05758 or mtu:Rv0760c.
- 5alpha-Pregnane-3,20-dione + NADP <=> NADPH + H+ + Progesterone in the cytosol. 5alpha-pregnane-3,20-dione:NADP+ 5-oxidoreductase (EC 1.3.1.22, 1.3.1.30), encoded by lla:L176238.
- Cortisol + NADH + H+ <=> 11beta,17alpha,21-Trihydroxypregnenolone + NAD in the cytosol. Cortisol delta5-delat4-isomerase (EC 1.1.1.145, 5.3.3.1), encoded by ntd:EGO55_06035 or msa:Mycsm_05758 or mtu:Rv0760c.
- 21-Hydroxypregnenolone + NAD <=> DOC + NADH + H+ in the cytosol. 21-Hydroxypregnenolone:NAD+ 3-oxidoreductase (EC 1.1.1.145, 5.3.3.1), encoded by ntd:EGO55_06035 or msa:Mycsm_05758 or mtu:Rv0760c.
- NADPH + H+ + DOC <=> Allopregnane-21-ol-3,20-dione + NADP in the cytosol. 5alpha-Dihydrodeoxycorticosterone:NADP+ 5-oxidoreductase (EC 1.3.1.30), encoded by lla:L176238.
- 17alpha-Hydroxypregnenolone + NAD <=> 17alpha-Hydroxyprogesterone + NADH + H+ in the cytosol. 17alpha-Hydroxypregnenolone:NAD+ 3-oxidoreductase (EC 1.1.1.145, 5.3.3.1), encoded by ntd:EGO55_06035 or msa:Mycsm_05758 or mtu:Rv0760c.
- 2-OH-Estradiol + S-Adenosyl-L-methionine <=> 2-Methoxyestradiol-17beta + S-Adenosyl-homocysteine + H+ in the cytosol. rxn03260 (EC 2.1.1.6), encoded by mtc:MT1743.
- 2-Hydroxyestrone + S-Adenosyl-L-methionine <=> 2-Methoxyestrone + S-Adenosyl-homocysteine + H+ in the cytosol. S-Adenosyl-L-Methionine:2-Hydroxyestrone O-Methyltransferase (EC 2.1.1.6), encoded by mtc:MT1743.
- Cortol + NAD <=> Urocortisol + NADH + H+ in the cytosol. Cortol:NAD+ oxidoreductase (EC 1.1.1.53), encoded by mte:CCDC5079_1849.
- Cortolone + NAD <=> Urocortisone + NADH + H+ in the cytosol. Cortolone:NAD+ oxidoreductase (EC 1.1.1.53), encoded by mte:CCDC5079_1849.
- 3alpha,20alpha,21-Trihydroxy-5beta-pregnane-11-one + NAD <=> 5beta-Pregnane-3alpha,21-diol-11,20-dione + NADH + H+ in the cytosol. 3Alpha,20Alpha,21-Trihydroxy-5Beta-Pregnane-11-One:Nad+ Oxidoreductase (EC 1.1.1.53), encoded by mte:CCDC5079_1849.
- Diol + NAD <=> 3alpha-Hydroxy-5beta-pregnane-20-one + NADH + H+ in the cytosol. Pregnanediol:NAD+ oxidoreductase (EC 1.1.1.53), encoded by mte:CCDC5079_1849.

Genes: bcv:Bcav_0569, vir:X953_15095, ntd:EGO55_06035, msa:Mycsm_05758, mtu:Rv0760c, mtc:MT1743, lla:L176238, mte:CCDC5079_1849

Subsystem: Steroid hormone biosynthesis